A KEGG organism pathway
Organism: Mycobacterium kansasii ATCC 12478 (Prokaryotes > Bacteria > Actinomycetota > Mycobacterium)
Genes are placed on KEGG's reference pathway by orthology. The organism may not use every step.
Only part of this genome's gene assignments is listed here. (part 1 of 2)

[Reaction sequence 1]
1) beta-D-Glucose 6-phosphate <=> D-Glucono-1,5-lactone 6-phosphate. beta-D-Glucose 6-phosphate + NADP+ <=> D-Glucono-1,5-lactone 6-phosphate + NADPH + H+ (R02736, EC 1.1.1.363, 1.1.1.49). Catalysed by glucose-6-phosphate 1-dehydrogenase: MKAN_07915, MKAN_27010. Alternatively: beta-D-Glucose 6-phosphate + NAD+ <=> D-Glucono-1,5-lactone 6-phosphate + NADH + H+ (R10907, EC 1.1.1.363). Catalysed by glucose-6-phosphate 1-dehydrogenase: MKAN_07915, MKAN_27010.
2) D-Glucono-1,5-lactone 6-phosphate <=> 6-Phospho-D-gluconate. D-Glucono-1,5-lactone 6-phosphate + H2O <=> 6-Phospho-D-gluconate (R02035, EC 3.1.1.31). Catalysed by 6-phosphogluconolactonase: MKAN_27000.
3) 6-Phospho-D-gluconate <=> D-Ribulose 5-phosphate. 6-Phospho-D-gluconate + NADP+ <=> D-Ribulose 5-phosphate + CO2 + NADPH + H+ (R01528, EC 1.1.1.44). Catalysed by 6-phosphogluconate dehydrogenase: MKAN_00420, MKAN_07910. Alternatively: 6-Phospho-D-gluconate + NAD+ <=> D-Ribulose 5-phosphate + CO2 + NADH + H+ (R10221, EC 1.1.1.343). Catalysed by 6-phosphogluconate dehydrogenase: MKAN_00420, MKAN_07910.
4) D-Ribulose 5-phosphate <=> D-Xylulose 5-phosphate (R01529, EC 5.1.3.1). Catalysed by ribulose-phosphate 3-epimerase: MKAN_26725.
5) From the product of step 3: D-Ribulose 5-phosphate <=> D-Ribose 5-phosphate. D-Ribose 5-phosphate <=> D-Ribulose 5-phosphate (R01056, EC 5.3.1.6). Catalysed by ribose 5-phosphate isomerase B: MKAN_05460.
6) D-Ribose 5-phosphate + D-Xylulose 5-phosphate <=> Sedoheptulose 7-phosphate + D-Glyceraldehyde 3-phosphate. Sedoheptulose 7-phosphate + D-Glyceraldehyde 3-phosphate <=> D-Ribose 5-phosphate + D-Xylulose 5-phosphate (R01641, EC 2.2.1.1). Catalysed by transketolase: MKAN_27020.
7) Sedoheptulose 7-phosphate + D-Glyceraldehyde 3-phosphate <=> D-Erythrose 4-phosphate + D-Fructose 6-phosphate (R08575, EC 2.2.1.2). Catalysed by transaldolase: MKAN_27015.
8) D-Erythrose 4-phosphate + D-Xylulose 5-phosphate <=> D-Fructose 6-phosphate + D-Glyceraldehyde 3-phosphate. D-Fructose 6-phosphate + D-Glyceraldehyde 3-phosphate <=> D-Erythrose 4-phosphate + D-Xylulose 5-phosphate (R01067, EC 2.2.1.1). Catalysed by transketolase: MKAN_27020.
9) D-Fructose 6-phosphate <=> alpha-D-Glucose 6-phosphate. alpha-D-Glucose 6-phosphate <=> D-Fructose 6-phosphate (R13199, EC 5.3.1.9). Catalysed by glucose-6-phosphate isomerase: pgi (MKAN_09025).
10) alpha-D-Glucose 6-phosphate <=> beta-D-Glucose 6-phosphate (R02739, EC 5.3.1.9). Catalysed by glucose-6-phosphate isomerase: pgi.

[Reaction sequence 2 (genes listed for only part of it)]
1) trans-Cinnamate <=> cis-3-(3-Carboxyethenyl)-3,5-cyclohexadiene-1,2-diol. trans-Cinnamate + Oxygen + NADH + H+ <=> cis-3-(3-Carboxyethenyl)-3,5-cyclohexadiene-1,2-diol + NAD+ (R06783, EC 1.14.12.19). Catalysed by 3-phenylpropionate/trans-cinnamate dioxygenase ferredoxin reductase component: MKAN_00605, MKAN_23810.
2) cis-3-(3-Carboxyethenyl)-3,5-cyclohexadiene-1,2-diol <=> trans-2,3-Dihydroxycinnamate. Reaction R06785.
3) From the substrate of step 1: trans-Cinnamate => trans-3-Hydroxycinnamate. Reaction R06781.
4) trans-3-Hydroxycinnamate <=> trans-2,3-Dihydroxycinnamate. trans-3-Hydroxycinnamate + Oxygen + NADH + H+ <=> trans-2,3-Dihydroxycinnamate + H2O + NAD+ (R06787, EC 1.14.13.127). Catalysed by 3-(3-hydroxy-phenyl)propionate hydroxylase: MKAN_03140, mhpA (MKAN_10220), MKAN_22325.
5) trans-2,3-Dihydroxycinnamate <=> 2-Hydroxy-6-ketononatrienedioate. trans-2,3-Dihydroxycinnamate + Oxygen <=> 2-Hydroxy-6-ketononatrienedioate (R06788, EC 1.13.11.16). Catalysed by 2,3-dihydroxyphenylpropionate 1,2-dioxygenase: mhpB (MKAN_10215).
6) 2-Hydroxy-6-ketononatrienedioate <=> 2-Hydroxy-2,4-pentadienoate. 2-Hydroxy-6-ketononatrienedioate + H2O <=> 2-Hydroxy-2,4-pentadienoate + Fumarate (R06789, EC 3.7.1.14). Catalysed by 2-hydroxy-6-oxonona-2,4-dienedioate hydrolase: MKAN_09895, MKAN_10225.
7) 2-Hydroxy-2,4-pentadienoate <=> 4-Hydroxy-2-oxopentanoate. 2-Hydroxy-2,4-pentadienoate + H2O <=> 4-Hydroxy-2-oxopentanoate (R02601, EC 4.2.1.80). Catalysed by 2-keto-4-pentenoate hydratase: MKAN_11845, MKAN_22335.
8) 4-Hydroxy-2-oxopentanoate <=> Acetaldehyde. Acetaldehyde + Pyruvate <=> 4-Hydroxy-2-oxopentanoate (R00750, EC 4.1.3.39). Catalysed by 4-hydroxy 2-oxovalerate aldolase: MKAN_11835, MKAN_22345.
9) Acetaldehyde <=> Acetyl-CoA. Acetaldehyde + CoA + NAD+ <=> Acetyl-CoA + NADH + H+ (R00228, EC 1.2.1.10). Catalysed by acetaldehyde dehydrogenase / alcohol dehydrogenase: MKAN_22935; acetaldehyde dehydrogenase: MKAN_11840, MKAN_22340.

[Reaction sequence 3]
1) Sulfate <=> Adenylyl sulfate. ATP + Sulfate <=> Diphosphate + Adenylyl sulfate (R00529, EC 2.7.7.4). Catalysed by bifunctional enzyme CysN/CysC: MKAN_06510; sulfate adenylyltransferase subunit 2: MKAN_06515.
2) Adenylyl sulfate <=> 3'-Phosphoadenylyl sulfate. ATP + Adenylyl sulfate <=> ADP + 3'-Phosphoadenylyl sulfate (R00509, EC 2.7.1.25). Catalysed by bifunctional enzyme CysN/CysC: MKAN_06510.
3) 3'-Phosphoadenylyl sulfate <=> Sulfite. Thioredoxin + 3'-Phosphoadenylyl sulfate <=> Thioredoxin disulfide + Sulfite + Adenosine 3',5'-bisphosphate (R02021, EC 1.8.4.8). Catalysed by phosphoadenosine phosphosulfate reductase: MKAN_03835, MKAN_04970.
4) Sulfite <=> Hydrogen sulfide. Hydrogen sulfide + 3 NADP+ + 3 H2O <=> Sulfite + 3 NADPH + 3 H+ (R00858, EC 1.8.1.2). Catalysed by sulfite reductase (NADPH) flavoprotein alpha-component: MKAN_04615. Alternatively: Hydrogen sulfide + 6 Oxidized ferredoxin + 3 H2O <=> Sulfite + 6 Reduced ferredoxin + 6 H+ (R00859, EC 1.8.7.1). Catalysed by sulfite reductase (ferredoxin): MKAN_03830, MKAN_04960.

[Reaction sequence 4 (genes listed for only part of it)]
1) Oxaloacetate + Propanoyl-CoA <=> 2-Methylcitrate. Reaction R00931.
2) 2-Methylcitrate <=> 2-Methyl-trans-aconitate. Reaction R11263.
3) 2-Methyl-trans-aconitate <=> (Z)-But-2-ene-1,2,3-tricarboxylate. Reaction R11264.
Alternative to steps 2-3: 2-Methylcitrate <=> (Z)-But-2-ene-1,2,3-tricarboxylate. 2-Methylcitrate <=> (Z)-But-2-ene-1,2,3-tricarboxylate + H2O (R04424, EC 4.2.1.79). Catalysed by 2-methylcitrate dehydratase: MKAN_22015.
4) (Z)-But-2-ene-1,2,3-tricarboxylate <=> (2S,3R)-3-Hydroxybutane-1,2,3-tricarboxylate. Reaction R04425.
5) (2S,3R)-3-Hydroxybutane-1,2,3-tricarboxylate <=> Succinate. (2S,3R)-3-Hydroxybutane-1,2,3-tricarboxylate <=> Pyruvate + Succinate (R00409, EC 4.1.3.30). Catalysed by isocitrate/methylisocitrate lyase: MKAN_00955, MKAN_18250.
6) Succinate <=> Fumarate. Quinone + Succinate <=> Hydroquinone + Fumarate (R02164, EC 1.3.5.1). Catalysed by succinate dehydrogenase flavoprotein subunit: sdhA (MKAN_16810), MKAN_20750; succinate dehydrogenase iron-sulfur subunit: MKAN_16805, MKAN_20745.
7) Fumarate <=> (S)-Malate. (S)-Malate <=> Fumarate + H2O (R01082, EC 4.2.1.2). Catalysed by fumarate hydratase, class II: MKAN_08025.
8) (S)-Malate <=> Oxaloacetate. (S)-Malate + NAD+ <=> Oxaloacetate + NADH + H+ (R00342, EC 1.1.1.37). Catalysed by malate dehydrogenase: MKAN_06865. Alternatively: (S)-Malate + Quinone <=> Oxaloacetate + Hydroquinone (R00361, EC 1.1.5.4). Catalysed by malate dehydrogenase (quinone): MKAN_24735.

[Reaction sequence 5]
1) Nitrate <=> Nitrite. Nitrite + Acceptor + H2O <=> Nitrate + Reduced acceptor (R00798, EC 1.7.99.-). Catalysed by nitrate reductase / nitrite oxidoreductase, alpha subunit: narZ (MKAN_07320), narZ (MKAN_19240); nitrate reductase / nitrite oxidoreductase, beta subunit: narY (MKAN_07315), narY (MKAN_19245); nitrate reductase gamma subunit: MKAN_07305, MKAN_19250. Alternatively: Nitrate + Hydroquinone <=> Nitrite + Quinone + H2O (R09497, EC 1.7.5.1). Catalysed by nitrate reductase / nitrite oxidoreductase, alpha subunit: narZ; nitrate reductase / nitrite oxidoreductase, beta subunit: narY; nitrate reductase gamma subunit: MKAN_07305, MKAN_19250.
2) Nitrite <=> Ammonia. Ammonia + 3 NAD+ + 2 H2O <=> Nitrite + 3 NADH + 3 H+ (R00787, EC 1.7.1.15). Catalysed by nitrite reductase (NADH) large subunit: MKAN_16830; nitrite reductase (NADH) small subunit: MKAN_16835.

[Reaction sequence 6]
1) Acetyl-CoA <=> Acetyl phosphate. Acetyl-CoA + Orthophosphate <=> CoA + Acetyl phosphate (R00230, EC 2.3.1.8). Catalysed by phosphate acetyltransferase: MKAN_17815.
2) Acetyl phosphate <=> Acetate. ATP + Acetate <=> ADP + Acetyl phosphate (R00315, EC 2.7.2.1). Catalysed by acetate kinase: MKAN_17820.

[Reaction sequence 7 (genes listed for only part of it)]
1) Acetyl-CoA <=> Pyruvate. 2 Reduced ferredoxin + Acetyl-CoA + CO2 + 2 H+ <=> 2 Oxidized ferredoxin + Pyruvate + CoA (R01196, EC 1.2.7.1, 1.2.7.11). Catalysed by 2-oxoglutarate/2-oxoacid ferredoxin oxidoreductase subunit alpha: MKAN_05400; 2-oxoglutarate/2-oxoacid ferredoxin oxidoreductase subunit beta: MKAN_05395; pyruvate-ferredoxin/flavodoxin oxidoreductase: MKAN_03620. Alternatively: Pyruvate + CoA + Oxidized flavodoxin <=> Acetyl-CoA + CO2 + Reduced flavodoxin (R10866, EC 1.2.8.1). Catalysed by pyruvate-ferredoxin/flavodoxin oxidoreductase: MKAN_03620.
2) Pyruvate <=> Phosphoenolpyruvate. ATP + Pyruvate + H2O <=> AMP + Phosphoenolpyruvate + Orthophosphate (R00199, EC 2.7.9.2). Catalysed by pyruvate, water dikinase: MKAN_03630. Alternatively: ATP + Pyruvate + Orthophosphate <=> AMP + Phosphoenolpyruvate + Diphosphate (R00206, EC 2.7.9.1). Catalysed by pyruvate, orthophosphate dikinase: MKAN_07825.
3) Phosphoenolpyruvate <=> Oxaloacetate. Orthophosphate + Oxaloacetate <=> H2O + Phosphoenolpyruvate + CO2 (R00345, EC 4.1.1.31). Catalysed by phosphoenolpyruvate carboxylase: MKAN_26985.
Alternative to steps 2-3: Pyruvate <=> Oxaloacetate. ATP + Pyruvate + HCO3- <=> ADP + Orthophosphate + Oxaloacetate (R00344, EC 6.4.1.1). Catalysed by pyruvate carboxylase: MKAN_23730.
4) Oxaloacetate <=> (S)-Malate. Reaction R00342 (MKAN_06865), as in step 8 of reaction sequence 4.
5) (S)-Malate <=> Fumarate. Reaction R01082 (MKAN_08025), as in step 7 of reaction sequence 4.
6) Fumarate <=> Succinate. Reaction R02164 (sdhA, MKAN_20750, MKAN_16805, MKAN_20745), as in step 6 of reaction sequence 4.
7) Succinate <=> Succinyl-CoA. ATP + Succinate + CoA <=> ADP + Orthophosphate + Succinyl-CoA (R00405, EC 6.2.1.5). Catalysed by succinyl-CoA synthetase alpha subunit: MKAN_08980; succinyl-CoA synthetase beta subunit: MKAN_08985.
8) Succinyl-CoA <=> 2-Oxoglutarate. 2 Reduced ferredoxin + Succinyl-CoA + CO2 + 2 H+ <=> 2 Oxidized ferredoxin + 2-Oxoglutarate + CoA (R01197, EC 1.2.7.11, 1.2.7.3). Catalysed by 2-oxoglutarate/2-oxoacid ferredoxin oxidoreductase subunit alpha: MKAN_05400; 2-oxoglutarate/2-oxoacid ferredoxin oxidoreductase subunit beta: MKAN_05395.
9) 2-Oxoglutarate <=> Isocitrate. Isocitrate + NADP+ <=> 2-Oxoglutarate + CO2 + NADPH + H+ (R00267, EC 1.1.1.42). Catalysed by isocitrate dehydrogenase: MKAN_12150, MKAN_15310, MKAN_20610.
10) Isocitrate <=> cis-Aconitate. Isocitrate <=> cis-Aconitate + H2O (R01900, EC 4.2.1.3). Catalysed by aconitate hydratase: MKAN_27190.
11) cis-Aconitate <=> Citrate. Citrate <=> cis-Aconitate + H2O (R01325, EC 4.2.1.3). Catalysed by aconitate hydratase: MKAN_27190.
12) Citrate <=> (3S)-Citryl-CoA. Reaction R01322.
13) (3S)-Citryl-CoA <=> Oxaloacetate + Acetyl-CoA. Reaction R00354.

[Reaction sequence 8 (genes listed for only part of it)]
1) CO2 + D-Ribulose 1,5-bisphosphate <=> 3-Phospho-D-glycerate. Reaction R00024.
2) 3-Phospho-D-glycerate <=> 3-Phospho-D-glyceroyl phosphate. ATP + 3-Phospho-D-glycerate <=> ADP + 3-Phospho-D-glyceroyl phosphate (R01512, EC 2.7.2.3). Catalysed by phosphoglycerate kinase: pgk (MKAN_26940).
3) 3-Phospho-D-glyceroyl phosphate <=> D-Glyceraldehyde 3-phosphate. D-Glyceraldehyde 3-phosphate + Orthophosphate + NAD+ <=> 3-Phospho-D-glyceroyl phosphate + NADH + H+ (R01061, EC 1.2.1.12). Catalysed by glyceraldehyde 3-phosphate dehydrogenase (phosphorylating): gapA (MKAN_26935).
4) D-Glyceraldehyde 3-phosphate <=> Glycerone phosphate (R01015, EC 5.3.1.1). Catalysed by triosephosphate isomerase (TIM): MKAN_26945.
5) D-Glyceraldehyde 3-phosphate + Glycerone phosphate <=> D-Fructose 1,6-bisphosphate. D-Fructose 1,6-bisphosphate <=> Glycerone phosphate + D-Glyceraldehyde 3-phosphate (R01068, EC 4.1.2.13). Catalysed by fructose-bisphosphate aldolase, class II: MKAN_17620.
6) D-Fructose 1,6-bisphosphate <=> D-Fructose 6-phosphate. D-Fructose 1,6-bisphosphate + H2O <=> D-Fructose 6-phosphate + Orthophosphate (R00762, EC 3.1.3.11). Catalysed by fructose-1,6-bisphosphatase II: MKAN_08020.
7) D-Fructose 6-phosphate + D-Glyceraldehyde 3-phosphate <=> D-Erythrose 4-phosphate + D-Xylulose 5-phosphate. Reaction R01067 (MKAN_27020), as in step 8 of reaction sequence 1.
8) D-Erythrose 4-phosphate + Glycerone phosphate <=> Sedoheptulose 1,7-bisphosphate. Sedoheptulose 1,7-bisphosphate <=> Glycerone phosphate + D-Erythrose 4-phosphate (R01829, EC 4.1.2.13). Catalysed by fructose-bisphosphate aldolase, class II: MKAN_17620.
9) From the product of step 7: D-Erythrose 4-phosphate + D-Fructose 6-phosphate <=> Sedoheptulose 7-phosphate + D-Glyceraldehyde 3-phosphate. Reaction R08575 (MKAN_27015), as in step 7 of reaction sequence 1.
10) From the product of step 8: Sedoheptulose 1,7-bisphosphate <=> Sedoheptulose 7-phosphate. Reaction R01845.
11) Sedoheptulose 7-phosphate + D-Glyceraldehyde 3-phosphate <=> D-Ribose 5-phosphate + D-Xylulose 5-phosphate. Reaction R01641 (MKAN_27020), as in step 6 of reaction sequence 1.
12) D-Ribose 5-phosphate <=> D-Ribulose 5-phosphate. Reaction R01056 (MKAN_05460), as in step 5 of reaction sequence 1.
13) From the product of step 11: D-Xylulose 5-phosphate <=> D-Ribulose 5-phosphate. Reaction R01529 (MKAN_26725), as in step 4 of reaction sequence 1.
14) D-Ribulose 5-phosphate <=> D-Ribulose 1,5-bisphosphate. Reaction R01523.

[Reaction sequence 9]
1) 5-Amino-6-(1-D-ribitylamino)uracil <=> 5-Amino-5-(4-hydroxybenzyl)-6-(D-ribitylimino)-5,6-dihydrouracil. 5-Amino-6-(1-D-ribitylamino)uracil + L-Tyrosine + S-Adenosyl-L-methionine <=> 5-Amino-5-(4-hydroxybenzyl)-6-(D-ribitylimino)-5,6-dihydrouracil + Iminoglycine + L-Methionine + 5'-Deoxyadenosine (R12161, EC 2.5.1.147). Catalysed by FO synthase: fbiC (MKAN_07265).
2) 5-Amino-5-(4-hydroxybenzyl)-6-(D-ribitylimino)-5,6-dihydrouracil <=> 7,8-Didemethyl-8-hydroxy-5-deazariboflavin. 5-Amino-5-(4-hydroxybenzyl)-6-(D-ribitylimino)-5,6-dihydrouracil + S-Adenosyl-L-methionine <=> 7,8-Didemethyl-8-hydroxy-5-deazariboflavin + Ammonia + L-Methionine + 5'-Deoxyadenosine (R12162, EC 4.3.1.32). Catalysed by FO synthase: fbiC.
3) New starting compound: (2S)-2-Phospholactate <=> (2S)-Lactyl-2-diphospho-5'-guanosine. (2S)-2-Phospholactate + GTP <=> (2S)-Lactyl-2-diphospho-5'-guanosine + Diphosphate (R09397, EC 2.7.7.68). Catalysed by 2-phospho-L-lactate/phosphoenolpyruvate guanylyltransferase: MKAN_23645.
4) (2S)-Lactyl-2-diphospho-5'-guanosine + 7,8-Didemethyl-8-hydroxy-5-deazariboflavin <=> Coenzyme F420-0. 7,8-Didemethyl-8-hydroxy-5-deazariboflavin + (2S)-Lactyl-2-diphospho-5'-guanosine <=> Coenzyme F420-0 + GMP (R09398, EC 2.7.8.28). Catalysed by LPPG:FO 2-phospho-L-lactate transferase: MKAN_21200.
5) Coenzyme F420-0 <=> Coenzyme F420-1. Coenzyme F420-0 + GTP + L-Glutamate <=> Coenzyme F420-1 + GDP + Orthophosphate (R09399, EC 6.3.2.31). Catalysed by dehydro coenzyme F420 reductase / coenzyme F420-0:L-glutamate ligase / coenzyme F420-1:gamma-L-glutamate ligase: MKAN_21195.
6) Coenzyme F420-1 <=> Coenzyme F420. Coenzyme F420-1 + GTP + L-Glutamate <=> Coenzyme F420 + GDP + Orthophosphate (R09400, EC 6.3.2.34). Catalysed by dehydro coenzyme F420 reductase / coenzyme F420-0:L-glutamate ligase / coenzyme F420-1:gamma-L-glutamate ligase: MKAN_21195.

[Further reactions]
Acetyl-CoA <=> Malonyl-CoA. ATP + Acetyl-CoA + HCO3- <=> ADP + Orthophosphate + Malonyl-CoA (R00742, EC 6.4.1.2). Catalysed by acetyl-CoA/propionyl-CoA/long-chain acyl-CoA carboxylase, biotin carboxylase, biotin carboxyl carrier protein: MKAN_21020; acetyl-CoA/propionyl-CoA carboxylase carboxyl transferase subunit: MKAN_03355.
3-Hydroxypropionyl-CoA <=> Propenoyl-CoA. 3-Hydroxypropionyl-CoA <=> Propenoyl-CoA + H2O (R03045, EC 4.2.1.17). Catalysed by enoyl-CoA hydratase: MKAN_08175, MKAN_23265, MKAN_27170; 3-hydroxyacyl-CoA dehydrogenase / enoyl-CoA hydratase / 3-hydroxybutyryl-CoA epimerase: MKAN_09625.
Propanoyl-CoA <=> (S)-Methylmalonyl-CoA. ATP + Propanoyl-CoA + HCO3- <=> ADP + Orthophosphate + (S)-Methylmalonyl-CoA (R01859, EC 6.4.1.3). Catalysed by acetyl-CoA/propionyl-CoA/long-chain acyl-CoA carboxylase, biotin carboxylase, biotin carboxyl carrier protein: MKAN_21020; acetyl-CoA/propionyl-CoA carboxylase carboxyl transferase subunit: MKAN_03355; propionyl-CoA/long-chain acyl-CoA carboxylase carboxyl transferase subunit: MKAN_21050.
(S)-Methylmalonyl-CoA <=> (R)-Methylmalonyl-CoA. (R)-Methylmalonyl-CoA <=> (S)-Methylmalonyl-CoA (R02765, EC 5.1.99.1). Catalysed by methylmalonyl-CoA/ethylmalonyl-CoA epimerase: MKAN_06270.
(R)-Methylmalonyl-CoA <=> Succinyl-CoA (R00833, EC 5.4.99.2). Catalysed by methylmalonyl-CoA mutase: MKAN_27345, MKAN_27350; methylmalonyl-CoA mutase, N-terminal domain: MKAN_10415; methylmalonyl-CoA mutase, C-terminal domain: MKAN_10410.
2-Methylfumaryl-CoA <=> 3-Methylfumaryl-CoA (R09283, EC 5.4.1.3). Catalysed by 2-methylfumaryl-CoA isomerase: MKAN_06110.
Crotonoyl-CoA <=> (S)-3-Hydroxybutanoyl-CoA. (S)-3-Hydroxybutanoyl-CoA <=> Crotonoyl-CoA + H2O (R03026, EC 4.2.1.17). Catalysed by enoyl-CoA hydratase: MKAN_08175, MKAN_23265, MKAN_27170; 3-hydroxyacyl-CoA dehydrogenase / enoyl-CoA hydratase / 3-hydroxybutyryl-CoA epimerase: MKAN_09625.
(S)-3-Hydroxybutanoyl-CoA <=> Acetoacetyl-CoA. (S)-3-Hydroxybutanoyl-CoA + NAD+ <=> Acetoacetyl-CoA + NADH + H+ (R01975, EC 1.1.1.35). Catalysed by 3-hydroxyacyl-CoA dehydrogenase / enoyl-CoA hydratase / 3-hydroxybutyryl-CoA epimerase: MKAN_09625.
Acetoacetyl-CoA <=> Acetyl-CoA. 2 Acetyl-CoA <=> CoA + Acetoacetyl-CoA (R00238, EC 2.3.1.16, 2.3.1.9). Catalysed by acetyl-CoA C-acetyltransferase: MKAN_00595, MKAN_06115, MKAN_06265, MKAN_08155, MKAN_09280, MKAN_09630, MKAN_11775, MKAN_11900, MKAN_12005, MKAN_16785; acetyl-CoA acyltransferase: MKAN_07495, MKAN_09965, MKAN_10280, MKAN_21520, MKAN_24925.
(2S)-Ethylmalonyl-CoA <=> (2R)-Ethylmalonyl-CoA (R09979, EC 5.1.99.1). Catalysed by methylmalonyl-CoA/ethylmalonyl-CoA epimerase: MKAN_06270.
Oxaloacetate + Acetyl-CoA <=> Citrate. Citrate + CoA <=> Acetyl-CoA + H2O + Oxaloacetate (R00351, EC 2.3.3.1). Catalysed by citrate synthase: gltA (MKAN_09395), MKAN_09405, MKAN_22020.
Isocitrate <=> Oxalosuccinate. Isocitrate + NADP+ <=> Oxalosuccinate + NADPH + H+ (R01899, EC 1.1.1.42). Catalysed by isocitrate dehydrogenase: MKAN_12150, MKAN_15310, MKAN_20610.
Oxalosuccinate <=> 2-Oxoglutarate. Oxalosuccinate <=> 2-Oxoglutarate + CO2 (R00268, EC 1.1.1.42). Catalysed by isocitrate dehydrogenase: MKAN_12150, MKAN_15310, MKAN_20610.
2-Oxoglutarate <=> L-Glutamate. L-Glutamate + NADP+ + H2O <=> 2-Oxoglutarate + Ammonia + NADPH + H+ (R00248, EC 1.4.1.13). Catalysed by glutamate synthase (NADPH) large chain: MKAN_14440; glutamate synthase (NADPH) small chain: gltD (MKAN_14435).
5-Aminopentanoate <=> 5-Oxopentanoate. 5-Aminopentanoate + 2-Oxoglutarate <=> 5-Oxopentanoate + L-Glutamate (R02274, EC 2.6.1.48). Catalysed by 4-aminobutyrate aminotransferase / (S)-3-amino-2-methylpropionate transaminase / 5-aminovalerate transaminase: MKAN_26160.
5-Oxopentanoate <=> Glutarate. 5-Oxopentanoate + NAD+ + H2O <=> Glutarate + NADH + H+ (R02401, EC 1.2.1.20). Catalysed by succinate-semialdehyde dehydrogenase / glutarate-semialdehyde dehydrogenase: gabD2 (MKAN_13710), MKAN_16715.
Glutaryl-CoA <=> Crotonoyl-CoA. Glutaryl-CoA + Electron-transferring flavoprotein <=> Crotonoyl-CoA + Reduced electron-transferring flavoprotein + CO2 (R02488, EC 1.3.8.6). Catalysed by glutaryl-CoA dehydrogenase: MKAN_17765.
Glycine <=> L-Serine. 5,10-Methylenetetrahydrofolate + Glycine + H2O <=> Tetrahydrofolate + L-Serine (R00945, EC 2.1.2.1). Catalysed by glycine hydroxymethyltransferase: MKAN_08060.
D-Glycerate <=> 2-Phospho-D-glycerate. D-Glycerate + ATP <=> 2-Phospho-D-glycerate + ADP (R08572, EC 2.7.1.165). Catalysed by glycerate 2-kinase: MKAN_02935, MKAN_11470.
2-Phospho-D-glycerate <=> Phosphoenolpyruvate. 2-Phospho-D-glycerate <=> Phosphoenolpyruvate + H2O (R00658, EC 4.2.1.11). Catalysed by enolase 1/2/3: eno (MKAN_08465).
4-Methylbenzyl alcohol <=> p-Tolualdehyde. 4-Methylbenzyl alcohol + NAD+ <=> p-Tolualdehyde + NADH + H+ (R05282, EC 1.1.1.90). Catalysed by aryl-alcohol dehydrogenase: MKAN_22780.
2-Methylbenzyl alcohol <=> 2-Methylbenzaldehyde. 2-Methylbenzyl alcohol + NAD+ <=> 2-Methylbenzaldehyde + NADH + H+ (R05348, EC 1.1.1.90). Catalysed by aryl-alcohol dehydrogenase: MKAN_22780.
3-Methylbenzyl alcohol <=> 3-Methylbenzaldehyde. 3-Methylbenzyl alcohol + NAD+ <=> 3-Methylbenzaldehyde + NADH + H+ (R05347, EC 1.1.1.90). Catalysed by aryl-alcohol dehydrogenase: MKAN_22780.
2-(1,2-Epoxy-1,2-dihydrophenyl)acetyl-CoA <=> 2-Oxepin-2(3H)-ylideneacetyl-CoA (R09837, EC 5.3.3.18). Catalysed by 2-(1,2-epoxy-1,2-dihydrophenyl)acetyl-CoA isomerase: MKAN_22775.
3-Oxo-5,6-dehydrosuberyl-CoA <=> 5-Carboxy-2-pentenoyl-CoA. 3-Oxo-5,6-dehydrosuberyl-CoA + CoA <=> 5-Carboxy-2-pentenoyl-CoA + Acetyl-CoA (R09839, EC 2.3.1.223). Catalysed by 2-(1,2-epoxy-1,2-dihydrophenyl)acetyl-CoA isomerase: MKAN_22775.
5-Carboxy-2-pentenoyl-CoA <=> (3S)-3-Hydroxyadipyl-CoA. 5-Carboxy-2-pentenoyl-CoA + H2O <=> (3S)-3-Hydroxyadipyl-CoA (R06942, EC 4.2.1.17). Catalysed by enoyl-CoA hydratase: MKAN_08175, MKAN_23265, MKAN_27170; 3-hydroxyacyl-CoA dehydrogenase / enoyl-CoA hydratase / 3-hydroxybutyryl-CoA epimerase: MKAN_09625.
(3S)-3-Hydroxyadipyl-CoA <=> 3-Oxoadipyl-CoA. (3S)-3-Hydroxyadipyl-CoA + NAD+ <=> 3-Oxoadipyl-CoA + NADH + H+ (R06941, EC 1.1.1.157, 1.1.1.35). Catalysed by 3-hydroxybutyryl-CoA dehydrogenase: MKAN_18255, MKAN_21550, MKAN_22905, MKAN_28550; 3-hydroxyacyl-CoA dehydrogenase / enoyl-CoA hydratase / 3-hydroxybutyryl-CoA epimerase: MKAN_09625.
3-Oxoadipyl-CoA <=> Succinyl-CoA. Succinyl-CoA + Acetyl-CoA <=> CoA + 3-Oxoadipyl-CoA (R00829, EC 2.3.1.16). Catalysed by acetyl-CoA acyltransferase: MKAN_07495, MKAN_09965, MKAN_10280, MKAN_21520, MKAN_24925.
Acetate <=> Acetyl-CoA. ATP + Acetate + CoA <=> AMP + Diphosphate + Acetyl-CoA (R00235, EC 6.2.1.1). Catalysed by acetyl-CoA synthetase: MKAN_04185, MKAN_09980, MKAN_12780.
10-Formyltetrahydrofolate <=> 5,10-Methenyltetrahydrofolate. 5,10-Methenyltetrahydrofolate + H2O <=> 10-Formyltetrahydrofolate + H+ (R01655, EC 3.5.4.9). Catalysed by methylenetetrahydrofolate dehydrogenase (NADP+) / methenyltetrahydrofolate cyclohydrolase: MKAN_20550.
5,10-Methenyltetrahydrofolate <=> 5,10-Methylenetetrahydrofolate. 5,10-Methylenetetrahydrofolate + NADP+ <=> 5,10-Methenyltetrahydrofolate + NADPH (R01220, EC 1.5.1.5). Catalysed by methylenetetrahydrofolate dehydrogenase (NADP+) / methenyltetrahydrofolate cyclohydrolase: MKAN_20550.
(2R)-3-Sulfolactate <=> 3-Sulfopyruvate. (2R)-3-Sulfolactate + NAD+ <=> 3-Sulfopyruvate + NADH + H+ (R07136, EC 1.1.1.37). Catalysed by malate dehydrogenase: MKAN_06865.
L-Aspartate <=> 4-Phospho-L-aspartate. ATP + L-Aspartate <=> ADP + 4-Phospho-L-aspartate (R00480, EC 2.7.2.4). Catalysed by aspartate kinase: MKAN_13370.
4-Phospho-L-aspartate <=> L-Aspartate 4-semialdehyde. L-Aspartate 4-semialdehyde + Orthophosphate + NADP+ <=> 4-Phospho-L-aspartate + NADPH + H+ (R02291, EC 1.2.1.11). Catalysed by aspartate-semialdehyde dehydrogenase: MKAN_13365.
2-Hydroxycyclohexane-1-carbonyl-CoA <=> 2-Oxocyclohexane-1-carbonyl-CoA. 2-Hydroxycyclohexane-1-carbonyl-CoA + NAD+ <=> 2-Oxocyclohexane-1-carbonyl-CoA + NADH + H+ (R05582, EC 1.1.1.-). Catalysed by 2-hydroxycyclohexanecarboxyl-CoA dehydrogenase: MKAN_09830.
L-Ribulose 5-phosphate <=> D-Xylulose 5-phosphate (R05850, EC 5.1.3.4). Catalysed by L-ribulose-5-phosphate 4-epimerase: MKAN_11185.
3-Oxopropanoate <=> Acetyl-CoA. 3-Oxopropanoate + CoA + NAD+ <=> Acetyl-CoA + CO2 + NADH + H+ (R00705, EC 1.2.1.18, 1.2.1.27). Catalysed by malonate-semialdehyde dehydrogenase (acetylating) / methylmalonate-semialdehyde dehydrogenase: MKAN_19915.
3-Oxopropanoate <=> Acetyl-CoA. 3-Oxopropanoate + CoA + NADP+ <=> Acetyl-CoA + CO2 + NADPH + H+ (R00706, EC 1.2.1.18). Catalysed by malonate-semialdehyde dehydrogenase (acetylating) / methylmalonate-semialdehyde dehydrogenase: MKAN_19915.
D-Fructose 6-phosphate <=> D-Fructose 1,6-bisphosphate. ATP + D-Fructose 6-phosphate <=> ADP + D-Fructose 1,6-bisphosphate (R00756, EC 2.7.1.11). Catalysed by 6-phosphofructokinase 2: MKAN_04160; ATP-dependent phosphofructokinase / diphosphate-dependent phosphofructokinase: MKAN_03635, MKAN_23490.
2-Oxo-2,3-dihydrofuran-5-acetate <=> 3-Oxoadipate. 2-Oxo-2,3-dihydrofuran-5-acetate + H2O <=> 3-Oxoadipate (R02991, EC 3.1.1.24). Catalysed by 3-oxoadipate enol-lactonase / 4-carboxymuconolactone decarboxylase: MKAN_01100, MKAN_23755.
Benzyl alcohol <=> Benzaldehyde. Benzyl alcohol + NAD+ <=> Benzaldehyde + NADH + H+ (R01763, EC 1.1.1.90). Catalysed by aryl-alcohol dehydrogenase: MKAN_22780.
Nitric oxide <=> Nitrous oxide. 2 Nitric oxide + 2 Ferrocytochrome c + 2 H+ <=> Nitrous oxide + 2 Ferricytochrome c + H2O (R00294, EC 1.7.2.5). Catalysed by nitric oxide reductase subunit B: MKAN_22395.
Acetaldehyde <=> Acetate. Acetaldehyde + NAD+ + H2O <=> Acetate + NADH + H+ (R00710, EC 1.2.1.3). Catalysed by aldehyde dehydrogenase (NAD+): MKAN_05790, MKAN_07165, MKAN_07650, MKAN_09825, MKAN_11260, MKAN_16070, MKAN_16665, MKAN_22845.
Acetaldehyde <=> Acetate. Acetaldehyde + NADP+ + H2O <=> Acetate + NADPH + H+ (R00711, EC 1.2.1.-). Catalysed by aldehyde dehydrogenase: MKAN_18190.
Glycolate <=> Glyoxylate. Glycolate + Oxygen <=> Glyoxylate + Hydrogen peroxide (R00475, EC 1.1.3.15). Catalysed by glycolate dehydrogenase FAD-linked subunit: MKAN_03665, MKAN_06760.
Glycolate <=> Glyoxylate. Glycolate + Acceptor <=> Glyoxylate + Reduced acceptor (R00476, EC 1.1.99.14). Catalysed by glycolate dehydrogenase FAD-linked subunit: MKAN_03665, MKAN_06760.
Succinate + 2-Hydroxy-2,4-pentadienoate <=> 2-Hydroxy-6-oxonona-2,4-diene-1,9-dioate. 2-Hydroxy-2,4-pentadienoate + Succinate <=> 2-Hydroxy-6-oxonona-2,4-diene-1,9-dioate + H2O (R02603, EC 3.7.1.14). Catalysed by 2-hydroxy-6-oxonona-2,4-dienedioate hydrolase: MKAN_09895, MKAN_10225.
(S)-Malate <=> Glyoxylate. (S)-Malate + CoA <=> Acetyl-CoA + H2O + Glyoxylate (R00472, EC 2.3.3.9). Catalysed by malate synthase: MKAN_00400.
Pyruvate <=> Phosphoenolpyruvate. ATP + Pyruvate <=> ADP + Phosphoenolpyruvate (R00200, EC 2.7.1.40). Catalysed by pyruvate kinase: MKAN_27955.
Phosphoenolpyruvate <=> Enolpyruvoyl-2-diphospho-5'-guanosine. Phosphoenolpyruvate + GTP <=> Enolpyruvoyl-2-diphospho-5'-guanosine + Diphosphate (R12646, EC 2.7.7.105). Catalysed by 2-phospho-L-lactate/phosphoenolpyruvate guanylyltransferase: MKAN_23645.
Enolpyruvoyl-2-diphospho-5'-guanosine + 7,8-Didemethyl-8-hydroxy-5-deazariboflavin <=> Dehydro coenzyme F420-0. Enolpyruvoyl-2-diphospho-5'-guanosine + 7,8-Didemethyl-8-hydroxy-5-deazariboflavin <=> GMP + Dehydro coenzyme F420-0 (R12648, EC 2.7.8.28). Catalysed by LPPG:FO 2-phospho-L-lactate transferase: MKAN_21200.
Dehydro coenzyme F420-0 <=> Coenzyme F420-0. Coenzyme F420-0 + FMN <=> Dehydro coenzyme F420-0 + Reduced FMN (R12720, EC 1.3.8.17). Catalysed by dehydro coenzyme F420 reductase / coenzyme F420-0:L-glutamate ligase / coenzyme F420-1:gamma-L-glutamate ligase: MKAN_21195.
Pyruvate <=> Acetyl-CoA. Pyruvate + CoA + NAD+ <=> Acetyl-CoA + CO2 + NADH + H+ (R00209, EC 1.2.1.104). Catalysed by pyruvate dehydrogenase E1 component subunit alpha: MKAN_04190; pyruvate dehydrogenase E1 component subunit beta: MKAN_04195; pyruvate dehydrogenase E1 component: MKAN_03325; dihydrolipoyl dehydrogenase: MKAN_18225; pyruvate dehydrogenase E2 component (dihydrolipoyllysine-residue acetyltransferase): MKAN_03005, MKAN_04200.
Succinate semialdehyde <=> Succinate. Succinate semialdehyde + NAD+ + H2O <=> Succinate + NADH + H+ (R00713, EC 1.2.1.16). Catalysed by succinate-semialdehyde dehydrogenase / glutarate-semialdehyde dehydrogenase: gabD2, MKAN_16715.
Succinate semialdehyde <=> Succinate. Succinate semialdehyde + NADP+ + H2O <=> Succinate + NADPH + H+ (R00714, EC 1.2.1.16, 1.2.1.79). Catalysed by succinate-semialdehyde dehydrogenase / glutarate-semialdehyde dehydrogenase: gabD2, MKAN_16715.
(S)-3-Hydroxybutanoyl-CoA <=> Acetoacetyl-CoA. (S)-3-Hydroxybutanoyl-CoA + NADP+ <=> Acetoacetyl-CoA + NADPH + H+ (R01976, EC 1.1.1.157). Catalysed by 3-hydroxybutyryl-CoA dehydrogenase: MKAN_18255, MKAN_21550, MKAN_22905, MKAN_28550.
Oxaloacetate <=> Phosphoenolpyruvate. GTP + Oxaloacetate <=> GDP + Phosphoenolpyruvate + CO2 (R00431, EC 4.1.1.32). Catalysed by phosphoenolpyruvate carboxykinase (GTP): MKAN_16535.
Oxaloacetate <=> Phosphoenolpyruvate. ITP + Oxaloacetate <=> IDP + Phosphoenolpyruvate + CO2 (R00726, EC 4.1.1.32). Catalysed by phosphoenolpyruvate carboxykinase (GTP): MKAN_16535.
L-Glutamate <=> L-Glutamine. 2 L-Glutamate + NADP+ <=> L-Glutamine + 2-Oxoglutarate + NADPH + H+ (R00114, EC 1.4.1.13). Catalysed by glutamate synthase (NADPH) large chain: MKAN_14440; glutamate synthase (NADPH) small chain: gltD.
L-Glutamate <=> 2-Oxoglutarate. L-Glutamate + NAD+ + H2O <=> 2-Oxoglutarate + Ammonia + NADH + H+ (R00243, EC 1.4.1.2). Catalysed by glutamate dehydrogenase: MKAN_05530.
2-Oxoglutarate <=> Succinyl-CoA. 2-Oxoglutarate + CoA + NAD+ <=> Succinyl-CoA + CO2 + NADH + H+ (R08549, EC 1.2.1.105). Catalysed by dihydrolipoyl dehydrogenase: MKAN_18225; multifunctional 2-oxoglutarate metabolism enzyme: kgd (MKAN_06840).
L-Glutamate <=> 4-Aminobutanoate. L-Glutamate <=> 4-Aminobutanoate + CO2 (R00261, EC 4.1.1.15). Catalysed by glutamate decarboxylase: MKAN_20150.
4-Aminobutanoate <=> Succinate semialdehyde. 4-Aminobutanoate + 2-Oxoglutarate <=> Succinate semialdehyde + L-Glutamate (R01648, EC 2.6.1.19). Catalysed by 4-aminobutyrate aminotransferase / (S)-3-amino-2-methylpropionate transaminase / 5-aminovalerate transaminase: MKAN_26160.
L-Glutamate <=> L-Glutamyl-tRNA(Glu). tRNA(Glu) + L-Glutamate + ATP <=> L-Glutamyl-tRNA(Glu) + Diphosphate + AMP (R05578, EC 6.1.1.17). Catalysed by glutamyl-tRNA synthetase: MKAN_23595.
L-Glutamyl-tRNA(Glu) <=> (S)-4-Amino-5-oxopentanoate. L-Glutamyl-tRNA(Glu) + NADPH + H+ <=> (S)-4-Amino-5-oxopentanoate + tRNA(Glu) + NADP+ (R04109, EC 1.2.1.70). Catalysed by glutamyl-tRNA reductase: MKAN_18485.
(S)-4-Amino-5-oxopentanoate <=> 5-Aminolevulinate. 5-Aminolevulinate <=> (S)-4-Amino-5-oxopentanoate (R02272, EC 5.4.3.8). Catalysed by glutamate-1-semialdehyde 2,1-aminomutase: MKAN_18655.
5-Aminolevulinate <=> Porphobilinogen. 2 5-Aminolevulinate <=> Porphobilinogen + 2 H2O (R00036, EC 4.2.1.24). Catalysed by porphobilinogen synthase: MKAN_18500.
Porphobilinogen <=> Hydroxymethylbilane. 4 Porphobilinogen + H2O <=> Hydroxymethylbilane + 4 Ammonia (R00084, EC 2.5.1.61). Catalysed by hydroxymethylbilane synthase: MKAN_18490.
Hydroxymethylbilane <=> Uroporphyrinogen III. Hydroxymethylbilane <=> Uroporphyrinogen III + H2O (R03165, EC 4.2.1.75). Catalysed by uroporphyrinogen-III synthase: MKAN_16850; uroporphyrinogen III methyltransferase / synthase: MKAN_18495.
Uroporphyrinogen III <=> Precorrin 2. 2 S-Adenosyl-L-methionine + Uroporphyrinogen III <=> 2 S-Adenosyl-L-homocysteine + Precorrin 2 (R03194, EC 2.1.1.107). Catalysed by uroporphyrin-III C-methyltransferase / precorrin-2 dehydrogenase / sirohydrochlorin ferrochelatase: MKAN_24760; uroporphyrinogen III methyltransferase / synthase: MKAN_18495.
Precorrin 2 <=> Sirohydrochlorin. Precorrin 2 + NAD+ <=> Sirohydrochlorin + NADH + H+ (R03947, EC 1.3.1.76). Catalysed by uroporphyrin-III C-methyltransferase / precorrin-2 dehydrogenase / sirohydrochlorin ferrochelatase: MKAN_24760.
Isocitrate <=> Glyoxylate. Isocitrate <=> Succinate + Glyoxylate (R00479, EC 4.1.3.1). Catalysed by isocitrate/methylisocitrate lyase: MKAN_00955, MKAN_18250.
3-Phospho-D-glycerate <=> 3-Phosphonooxypyruvate. 3-Phospho-D-glycerate + NAD+ <=> 3-Phosphonooxypyruvate + NADH + H+ (R01513, EC 1.1.1.95). Catalysed by D-3-phosphoglycerate dehydrogenase / 2-oxoglutarate reductase: MKAN_19810, MKAN_23555.
D-Fructose 6-phosphate <=> D-Erythrose 4-phosphate. D-Fructose 6-phosphate + Orthophosphate <=> Acetyl phosphate + D-Erythrose 4-phosphate + H2O (R00761, EC 4.1.2.22). Catalysed by xylulose-5-phosphate/fructose-6-phosphate phosphoketolase: MKAN_00575.
D-Fructose 6-phosphate <=> D-Fructose 1,6-bisphosphate. Diphosphate + D-Fructose 6-phosphate <=> Orthophosphate + D-Fructose 1,6-bisphosphate (R00764, EC 2.7.1.90). Catalysed by ATP-dependent phosphofructokinase / diphosphate-dependent phosphofructokinase: MKAN_03635, MKAN_23490.
D-Ribose 5-phosphate <=> 5-Phospho-alpha-D-ribose 1-diphosphate. ATP + D-Ribose 5-phosphate <=> AMP + 5-Phospho-alpha-D-ribose 1-diphosphate (R01049, EC 2.7.6.1). Catalysed by ribose-phosphate pyrophosphokinase: MKAN_08505.
L-Serine <=> O-Acetyl-L-serine. L-Serine + Acetyl-CoA <=> O-Acetyl-L-serine + CoA (R00586, EC 2.3.1.30). Catalysed by serine O-acetyltransferase: MKAN_04645, MKAN_08710.
Hydrogen sulfide + O-Acetyl-L-serine <=> Acetate + L-Cysteine. O-Acetyl-L-serine + Hydrogen sulfide <=> L-Cysteine + Acetate (R00897, EC 2.5.1.47). Catalysed by cysteine synthase: MKAN_04640, MKAN_12885.
L-Serine <=> 5,10-Methylenetetrahydromethanopterin. L-Serine + 5,6,7,8-Tetrahydromethanopterin <=> 5,10-Methylenetetrahydromethanopterin + Glycine + H2O (R09099, EC 2.1.2.1). Catalysed by glycine hydroxymethyltransferase: MKAN_08060.

Name of this pathway: Microbial metabolism in diverse environments - Mycobacterium kansasii ATCC 12478
KEGG pathway mkn01120
Class: Pathway map
